Pantothenate and CoA biosynthesis in Kyrpidia tusciae DSM 2912
Subsystem of KBase model GCF_000092905.1, a genome-scale metabolic model of Kyrpidia tusciae DSM 2912. It holds 11 reactions and 9 genes.
The model file names no subsystems; reactions are grouped by the subsystem or pathway that their identifiers have in BiGG, VMH, KEGG or MetaCyc, so a group may be only a fragment of its pathway.

reaction | equation | compartment | EC | gene rule | PMID
CoA:apo-[acyl-carrier-protein] pantetheinephosphotransferase | CoA + apo-ACP <-> Adenosine 3-5-bisphosphate + ACP | cytosol | 2.7.8.-, 2.7.8.7 | BTUS_RS01080 | -
ATP:pantothenate 4'-phosphotransferase | ATP + PAN <-> ADP + H+ + 4-phosphopantothenate | cytosol | 2.7.1.33 | BTUS_RS00535 | -
(R)-4'-Phosphopantothenate:L-cysteine ligase | CTP + L-Cysteine + 4-phosphopantothenate -> PPi + CMP + 2 H+ + (R)-4'-Phosphopantothenoyl-L-cysteine | cytosol | 6.3.2.5 | BTUS_RS07070 | -
N-[(R)-4'-Phosphopantothenoyl]-L-cysteine carboxy-lyase | H+ + (R)-4'-Phosphopantothenoyl-L-cysteine -> CO2 + Phosphopantetheine | cytosol | 4.1.1.36 | BTUS_RS07070 | -
ATP:pantetheine-4'-phosphate adenylyltransferase | ATP + Phosphopantetheine <-> PPi + Dephospho-CoA | cytosol | 2.7.7.3 | BTUS_RS07150 | -
ATP:dephospho-CoA 3'-phosphotransferase | ATP + Dephospho-CoA -> ADP + CoA + H+ | cytosol | 2.7.1.24 | BTUS_RS12160 | -
(R)-4'-Phosphopantothenate:L-cysteine ligase | ATP + L-Cysteine + 4-phosphopantothenate -> PPi + AMP + 2 H+ + (R)-4'-Phosphopantothenoyl-L-cysteine | cytosol | 6.3.2.5, 6.3.2.51 | BTUS_RS07070 | -
(R)-Pantoate:NADP+ 2-oxidoreductase | NADP + Pantoate <-> NADPH + H+ + 2-Dehydropantoate | cytosol | 1.1.1.169 | BTUS_RS04775 or BTUS_RS15085 | -
5,10-Methylenetetrahydrofolate:3-methyl-2-oxobutanoate hydroxymethyltransferase | H2O + 3-Methyl-2-oxobutanoate + 5-10-Methylenetetrahydrofolate <-> Tetrahydrofolate + 2-Dehydropantoate | cytosol | 2.1.2.11 | BTUS_RS08410 | -
2,3-Dihydroxy-3-methylbutanoate:NADP+ oxidoreductase (isomerizing) | NADPH + H+ + ALCTT <-> NADP + 2,3-Dihydroxy-isovalerate | cytosol | 1.1.1.86 | BTUS_RS04775 | -
2,3-Dihydroxy-3-methylbutanoate hydro-lyase | 2,3-Dihydroxy-isovalerate -> H2O + 3-Methyl-2-oxobutanoate | cytosol | 4.2.1.9 | BTUS_RS05140 | -

Genes: BTUS_RS07070, BTUS_RS05140, BTUS_RS12160, BTUS_RS07150, BTUS_RS01080, BTUS_RS00535, BTUS_RS04775, BTUS_RS15085, BTUS_RS08410